Phospholipid Biosynthesis CL(18:1(9Z)/19:1(9Z)/18:1(9Z)/19:1(9Z)) (SMP0001800, PW001785)

Organism: Escherichia coli
Category: Metabolite Pathway / Metabolic

Description
Phospholipids are membrane components in E. coli. The major phospholipids of E. coli are phosphatidylethanolamine, phosphatidylglycerol, and cardiolipin. All phospholipids contain sn-glycerol-3-phosphate esterified with fatty acids at the sn-1 and sn-2 positions. The reaction starts from a glycerone phosphate (dihydroxyacetone phosphate) produced in glycolysis. The glycerone phosphate is transformed into an sn-glycerol 3-phosphate (glycerol 3 phosphate) by NADPH-driven glycerol-3-phosphate dehydrogenase. sn-Glycerol 3-phosphate is transformed to a 1-acyl-sn-glycerol 3-phosphate (lysophosphatidic acid). This can be achieved by an sn-glycerol-3-phosphate acyltransferase that interacts either with a long-chain acyl-CoA or with an acyl-[acp]. The 1-acyl-sn-glycerol 3-phosphate is transformed into a 1,2-diacyl-sn-glycerol 3-phosphate (phosphatidic acid) through a 1-acylglycerol-3-phosphate O-acyltransferase. This compound is then converted into a CPD-diacylglycerol through a CTP phosphatidate cytididyltransferase. CPD-diacylglycerol can be transformed either into an L-1-phosphatidylserine or an L-1-phosphatidylglycerol-phosphate through a phosphatidylserine synthase or a phosphatidylglycerophosphate synthase, respectively. The L-1-phosphatidylserine transforms into L-1-phosphatidylethanolamine through a phosphatidylserine decarboxylase. On the other hand, L-1-phosphatidylglycerol-phosphate gets transformed into an L-1-phosphatidyl-glycerol through a phosphatidylglycerophosphatase. These 2 products combine to produce a cardiolipin and an ethanolamine. The L-1 phosphatidyl-glycerol can also interact with cardiolipin synthase resulting in a glycerol and a cardiolipin.

Reactions and transport
1. Cytidine triphosphate + DG(18:1(9Z)/19:1(9Z)/0:0) + Hydrogen Ion => CDP-DG(18:1(9Z)/19:1(9Z)) + Pyrophosphate; enzyme: Phosphatidate cytidylyltransferase (cdsA)
2. Dihydroxyacetone phosphate + Hydrogen Ion + NADPH => NADP + Glycerol 3-phosphate; enzyme: glycerol-3-phosphate dehydrogenase (aerobic) (gpsA); EC 1.1.1.94
3. Acyl carrier protein (acpP) + Glycerol 3-phosphate => Acyl carrier protein (acpP) + LPA(18:1(9Z)/0:0); enzyme: Glycerol-3-phosphate acyltransferase (plsB)
4. LPA(18:1(9Z)/0:0) + Stearoyl-CoA => Coenzyme A + DG(19:1(9Z)/18:1(9Z)/0:0); enzyme: 1-acyl-sn-glycerol-3-phosphate acyltransferase (plsC)
5. Acyl carrier protein (acpP) + LPA(18:1(9Z)/0:0) => Acyl carrier protein (acpP) + DG(19:1(9Z)/18:1(9Z)/0:0); enzyme: 1-acyl-sn-glycerol-3-phosphate acyltransferase (plsC)
6. Octadecenoyl-CoA (N-C18:1CoA) + Glycerol 3-phosphate => Coenzyme A + LPA(18:1(9Z)/0:0); enzyme: Glycerol-3-phosphate acyltransferase (plsB)

Linked pathways
glycolysis and pyruvate dehydrogenase (SMP00807)

Proteins
1-acyl-sn-glycerol-3-phosphate acyltransferase (plsC, P26647); Phosphatidate cytidylyltransferase (cdsA, P0ABG1); Glycerol-3-phosphate dehydrogenase [NAD(P)+] (gpsA, P0A6S7); Acyl carrier protein (acpP, P0A6A8); Glycerol-3-phosphate acyltransferase (plsB, P0A7A7)

Metabolites
CDP-DG(18:1(9Z)/19:1(9Z)); Coenzyme A; Cytidine triphosphate; DG(18:1(9Z)/19:1(9Z)/0:0); DG(19:1(9Z)/18:1(9Z)/0:0); Dihydroxyacetone phosphate; Glycerol 3-phosphate; Hydrogen Ion; LPA(18:1(9Z)/0:0); NADP; NADPH; Octadecenoyl-CoA (N-C18:1CoA); Pyrophosphate; Stearoyl-CoA

References
PMID 26443744, PMID 8041620, PMID 9278503, PMID 16738553, PMID 10074094, PMID 6251087, PMID 6997313, PMID 1557036, PMID 2995358, PMID 2002065, PMID 9205837, PMID 3042771, PMID 7610040, PMID 3003065, PMID 8195097, PMID 9097040, PMID 2846511, PMID 8940025